Reactions with no subsystem in an organism or community that the file does not name (part 1 of 8)
Subsystem of Model Exported from COBRA Toolbox (pwendering/COMMIT), a genome-scale metabolic model of an organism or community that the file does not name. It holds 1549 reactions and 874 genes.

1. MNXR95065_c
   H+ + Nicotinamide adenine dinucleotide phosphate - reduced + 5-Dehydro-D-gluconate <-> D-Gluconate + Nicotinamide adenine dinucleotide phosphate  (cytosol)
   Genes: Soil535|Soil535.peg.2592

2. MNXR100390_c
   ATP + D-Gluconate -> H+ + 6-Phospho-D-gluconate + ADP  (cytosol)
   Genes: Soil535|Soil535.peg.2596

3. MNXR100389_c
   6-Phospho-D-gluconate + Nicotinamide adenine dinucleotide phosphate -> CO2 + D-Ribulose 5-phosphate + Nicotinamide adenine dinucleotide phosphate - reduced  (cytosol)
   Genes: Soil535|Soil535.peg.2595

4. MNXR97178_c
   D-Ribulose 5-phosphate -> H+ + 3,4-dihydroxy-2-butanone 4-phosphate + Formate  (cytosol)
   Genes: Soil535|Soil535.peg.811

5. MNXR97501_c
   3,4-dihydroxy-2-butanone 4-phosphate + 4-(1-D-Ribitylamino)-5-aminouracil <-> H+ + 6,7-Dimethyl-8-(1-D-ribityl)lumazine + 2 H2O + Phosphate  (cytosol)
   Genes: Soil535|Soil535.peg.810

6. MNXR103430_c
   H+ + 2 6,7-Dimethyl-8-(1-D-ribityl)lumazine -> Riboflavin + 4-(1-D-Ribitylamino)-5-aminouracil  (cytosol)
   Genes: Soil535|Soil535.peg.812

7. MNXR103429_c
   Riboflavin + ATP -> H+ + FMN + ADP  (cytosol)
   Genes: Soil535|Soil535.peg.1049 or Soil535|Soil535.peg.1435

8. MNXR95501_c
   H+ + FMN + ATP -> Diphosphate + Flavin adenine dinucleotide oxidized  (cytosol)
   Genes: Soil535|Soil535.peg.1049

9. MNXR99597_c
   H+ + FMN + Nicotinamide adenine dinucleotide phosphate - reduced -> Reduced FMN + Nicotinamide adenine dinucleotide phosphate  (cytosol)
   Genes: Soil535|Soil535.peg.1114 or Soil535|Soil535.peg.4161

10. MNXR99487_c
   Methanesulfonate + Reduced FMN + O2 -> H+ + Sulfite + FMN + H2O + Formaldehyde  (cytosol)
   Genes: Soil535|Soil535.peg.3936

11. MNXR104299_c
   S-Sulfo-L-cysteine + 2 Reduced glutathione <-> H+ + Sulfite + Oxidized glutathione + L-Cysteine  (cytosol)

12. MNXR104650_c
   5 H+ + Sulfite + 3 Nicotinamide adenine dinucleotide phosphate - reduced -> 3 H2O + 3 Nicotinamide adenine dinucleotide phosphate + Hydrogen sulfide  (cytosol)

13. MNXR138035_c
   O Acetyl L homoserine + Hydrogen sulfide -> H+ + Acetate + L-Homocysteine  (cytosol)
   Genes: Soil535|Soil535.peg.2563

14. MNXR138197_c
   L-Serine + L-Homocysteine -> H2O + L-Cystathionine  (cytosol)
   Genes: Soil535|Soil535.peg.2205

15. MNXR138161_c
   H2O + L-Cystathionine -> Ammonium + Pyruvate + L-Homocysteine  (cytosol)
   Genes: Soil535|Soil535.peg.2765 or Soil535|Soil535.peg.4176 or Soil535|Soil535.peg.938

16. MNXR138198_c
   L-Serine + L-Homocysteine -> L Cystathionine + H2O  (cytosol)

17. MNXR138196_c
   L Cystathionine + H2O -> Ammonium + Pyruvate + L-Homocysteine  (cytosol)
   Genes: Soil535|Soil535.peg.4176

18. MNXR138506_c
   S-Adenosyl-L-methionine + L-Homocysteine -> H+ + S-Adenosyl-L-homocysteine + L-Methionine  (cytosol)
   Genes: Soil535|Soil535.peg.1059 or Soil535|Soil535.peg.395

19. MNXR97062_c
   S-Adenosyl-L-methionine + Cytosine <-> H+ + S-Adenosyl-L-homocysteine + 5-Methylcytosine  (cytosol)

20. MNXR110922_c
   S-Adenosyl-L-methionine + Uroporphyrinogen III <-> H+ + S-Adenosyl-L-homocysteine + Precorrin 1  (cytosol)
   Genes: Soil535|Soil535.peg.3640 or Soil535|Soil535.peg.4398

21. MNXR110923_c
   S-Adenosyl-L-methionine + Precorrin 1 <-> S-Adenosyl-L-homocysteine + Dihydrosirohydrochlorin  (cytosol)
   Genes: Soil535|Soil535.peg.3640 or Soil535|Soil535.peg.4398

22. MNXR95492_c
   S-Adenosyl-L-homocysteine + H2O <-> Homocysteine + Adenosine  (cytosol)
   Genes: Soil535|Soil535.peg.4174 or Soil535|Soil535.peg.894

23. MNXR106903_c
   Homocysteine + L-Serine <-> H2O + Cystathionine  (cytosol)
   Genes: Soil535|Soil535.peg.2205

24. MNXR107552_c
   H+ + Succinate + Cystathionine <-> L-Cysteine + O-Succinyl-L-homoserine  (cytosol)
   Genes: Soil535|Soil535.peg.4176

25. MNXR103118_c
   D-4'-Phosphopantothenate + L-Cysteine + CTP -> H+ + CDP + N-((R)-4-Phosphopantothenoyl)-L-cysteine + Phosphate  (cytosol)
   Genes: Soil535|Soil535.peg.1579

26. MNXR97047_c
   ATP + CMP <-> CDP + ADP  (cytosol)
   Genes: Soil535|Soil535.peg.2982 or Soil535|Soil535.peg.4509

27. MNXR104064_c
   CDP + Reduced thioredoxin -> Oxidized thioredoxin + H2O + DCDP  (cytosol)
   Genes: Soil535|Soil535.peg.1108 or Soil535|Soil535.peg.190 or Soil535|Soil535.peg.2231 or Soil535|Soil535.peg.2232 or (Soil535|Soil535.peg.2232 and Soil535|Soil535.peg.2234)

28. MNXR104766_c
   H+ + Oxidized thioredoxin + Nicotinamide adenine dinucleotide phosphate - reduced -> Nicotinamide adenine dinucleotide phosphate + Reduced thioredoxin  (cytosol)
   Genes: Soil535|Soil535.peg.1108 or Soil535|Soil535.peg.189 or Soil535|Soil535.peg.190 or Soil535|Soil535.peg.3380 or Soil535|Soil535.peg.3441 or Soil535|Soil535.peg.4132 or Soil535|Soil535.peg.4142

29. MNXR101484_c
   L-Methionine Sulfoxide + Reduced thioredoxin -> Oxidized thioredoxin + H2O + L-Methionine  (cytosol)
   Genes: Soil535|Soil535.peg.1108 or Soil535|Soil535.peg.190 or Soil535|Soil535.peg.3278 or Soil535|Soil535.peg.3279 or Soil535|Soil535.peg.3706 or (Soil535|Soil535.peg.1108 and Soil535|Soil535.peg.3706) or (Soil535|Soil535.peg.190 and Soil535|Soil535.peg.3706)

30. MNXR138033_c
   H+ + Thiosulfate + O Acetyl L homoserine + 2 Reduced thioredoxin <-> 3 Sulfite + 2 Oxidized thioredoxin + Acetate + L-Homocysteine  (cytosol)
   Genes: Soil535|Soil535.peg.2206 or Soil535|Soil535.peg.938 or Soil535|Soil535.peg.2563

31. MNXR104963_c
   Thiosulfate + 2 Reduced glutathione <-> Sulfite + Oxidized glutathione + Hydrogen sulfide  (cytosol)

32. MNXR135077_c
   3 H2O + Hydrogen sulfide + 3 Oxidizedferredoxin <-> 6 H+ + Sulfite + 3 Reducedferredoxin  (cytosol)
   Genes: Soil535|Soil535.peg.4391

33. MNXR104649_c
   3 Sulfite + H2O + O2 -> GALACTOSYLCERAMIDE-SULFATE + Hydrogen peroxide  (cytosol)
   Genes: Soil535|Soil535.peg.1711

34. MNXR95863_c
   Adenosine 5'-phosphosulfate + ATP <-> P1,P4-Bis(5'-adenosyl) tetraphosphate + GALACTOSYLCERAMIDE-SULFATE  (cytosol)
   Genes: Soil535|Soil535.peg.1620

35. MNXR95856_c
   P1,P4-Bis(5'-adenosyl) tetraphosphate + H2O -> 2 H+ + 2 ADP  (cytosol)

36. MNXR95435_c
   H+ + ATP + ADP <-> P1,P4-Bis(5'-adenosyl) tetraphosphate + Phosphate  (cytosol)
   Genes: Soil535|Soil535.peg.1620

37. MNXR104653_c
   8 H+ + 3 Sulfite + 12 Reducedferredoxin -> 3 H2O + 12 Oxidizedferredoxin + hydrogen sulfide  (cytosol)
   Genes: Soil535|Soil535.peg.4391

38. MNXR97007_c
   O-Acetyl-L-serine + hydrogen sulfide <-> H+ + Acetate + L-Cysteine  (cytosol)
   Genes: Soil535|Soil535.peg.973

39. MNXR95269_c
   Acetate + ATP <-> Acetyl phosphate + ADP  (cytosol)
   Genes: Soil535|Soil535.peg.4076

40. MNXR95427_c
   H2O + Acetyl phosphate -> H+ + Acetate + Phosphate  (cytosol)
   Genes: Soil535|Soil535.peg.2127

41. MNXR95413_c
   Coenzyme A + Acetate + ATP -> Diphosphate + AMP + Acetyl-CoA  (cytosol)
   Genes: Soil535|Soil535.peg.751 or Soil535|Soil535.peg.761

42. MNXR95202_c
   Dodecanoyl CoA n C120CoA + Acetyl-CoA <-> Coenzyme A + 3-Oxotetradecanoyl-CoA  (cytosol)

43. MNXR95201_c_2
   Coenzyme A + 3-Oxotetradecanoyl-CoA -> Acetyl-CoA + Dodecanoyl-CoA (n-C12:0CoA)  (cytosol)
   Genes: Soil535|Soil535.peg.1639 or Soil535|Soil535.peg.789

44. MNXR95204_c
   Coenzyme A + 3-Oxooctadecanoyl-CoA <-> Acetyl-CoA + Palmitoyl-CoA (n-C16:0CoA)  (cytosol)
   Genes: Soil535|Soil535.peg.1639 or Soil535|Soil535.peg.789

45. MNXR95219_c
   Acetyl-CoA + ATP + Bicarbonate -> H+ + Malonyl-CoA + ADP + Phosphate  (cytosol)
   Genes: Soil535|Soil535.peg.846

46. MNXR99390_c
   3 H+ + Dodecanoate (n-C12:0) + Malonyl-CoA + 2 Nicotinamide adenine dinucleotide phosphate - reduced -> Coenzyme A + CO2 + Tetradecanoate (n-C14:0) + H2O + 2 Nicotinamide adenine dinucleotide phosphate  (cytosol)
   Genes: Soil535|Soil535.peg.1337

47. MNXR94758_c
   Tetradecanoate (n-C14:0) + ATP + 2-Acyl-sn-glycero-3-phosphoethanolamine (n-C14:0) -> Diphosphate + AMP + Phosphatidylethanolamine (ditetradecanoyl, n-C14:0)  (cytosol)

48. MNXR94772_c
   Tetradecanoate (n-C14:0) + ATP + 2-Acyl-sn-glycero-3-phosphoglycerol (n-C14:0) -> Diphosphate + AMP + Phosphatidylglycerol (ditetradecanoyl, n-C14:0)  (cytosol)

49. MNXR99145_c
   Coenzyme A + Tetradecanoate (n-C14:0) + ATP -> Diphosphate + AMP + Tetradecanoyl-CoA (n-C14:0CoA)  (cytosol)
   Genes: Soil535|Soil535.peg.2590 or Soil535|Soil535.peg.356 or Soil535|Soil535.peg.4238 or Soil535|Soil535.peg.742

50. MNXR95300_c
   Tetradecanoyl-CoA (n-C14:0CoA) + Flavin adenine dinucleotide oxidized <-> Flavin adenine dinucleotide reduced + Trans-Tetradec-2-enoyl-CoA  (cytosol)
   Genes: Soil535|Soil535.peg.2432 or Soil535|Soil535.peg.3519 or Soil535|Soil535.peg.743

51. MNXR97891_c
   H2O + Trans-Tetradec-2-enoyl-CoA -> (S)-3-Hydroxytetradecanoyl-CoA  (cytosol)
   Genes: Soil535|Soil535.peg.419

52. MNXR100547_c_2
   (S)-3-Hydroxytetradecanoyl-CoA + Nicotinamide adenine dinucleotide -> H+ + Nicotinamide adenine dinucleotide - reduced + 3-Oxotetradecanoyl-CoA  (cytosol)
   Genes: Soil535|Soil535.peg.1640 or Soil535|Soil535.peg.1821 or Soil535|Soil535.peg.790

53. MNXR99129_c
   H2O + Tetradecanoyl-CoA (n-C14:0CoA) -> H+ + Coenzyme A + Tetradecanoate (n-C14:0)  (cytosol)
   Genes: Soil535|Soil535.peg.3713 or Soil535|Soil535.peg.4009

54. MNXR99245_c
   7 Coenzyme A + Tetradecanoate (n-C14:0) + 6 H2O + ATP + 6 Flavin adenine dinucleotide oxidized + 6 Nicotinamide adenine dinucleotide -> 6 H+ + 6 Nicotinamide adenine dinucleotide - reduced + Diphosphate + AMP + 7 Acetyl-CoA + 6 Flavin adenine dinucleotide reduced  (cytosol)
   Genes: (Soil535|Soil535.peg.1025 and Soil535|Soil535.peg.1820 and Soil535|Soil535.peg.789) or (Soil535|Soil535.peg.1821 and Soil535|Soil535.peg.2590 and Soil535|Soil535.peg.789)

55. MNXR95259_c
   Acetyl-CoA + L-Glutamate -> H+ + Coenzyme A + N-Acetyl-L-glutamate  (cytosol)
   Genes: Soil535|Soil535.peg.1210 or Soil535|Soil535.peg.3004

56. MNXR95256_c
   ATP + N-Acetyl-L-glutamate -> N-Acetyl-L-glutamyl 5-phosphate + ADP  (cytosol)
   Genes: Soil535|Soil535.peg.1211

57. MNXR95530_c
   H+ + N-Acetyl-L-glutamyl 5-phosphate + Nicotinamide adenine dinucleotide phosphate - reduced -> N-Acetyl-L-glutamate 5-semialdehyde + Nicotinamide adenine dinucleotide phosphate + Phosphate  (cytosol)
   Genes: Soil535|Soil535.peg.1209

58. MNXR95388_c
   2-Oxoglutarate + N2-Acetyl-L-ornithine <-> N-Acetyl-L-glutamate 5-semialdehyde + L-Glutamate  (cytosol)
   Genes: Soil535|Soil535.peg.1212 or Soil535|Soil535.peg.2018

59. MNXR95698_c
   2-Oxoglutarate + L-Alanine <-> Pyruvate + L-Glutamate  (cytosol)
   Genes: Soil535|Soil535.peg.2706

60. MNXR95260_c
   H+ + 2-Oxobutanoate + Pyruvate -> (S)-2-Aceto-2-hydroxybutanoate + CO2  (cytosol)
   Genes: Soil535|Soil535.peg.784

61. MNXR100902_c
   H+ + (S)-2-Aceto-2-hydroxybutanoate + Nicotinamide adenine dinucleotide phosphate - reduced -> (R)-2,3-Dihydroxy-3-methylpentanoate + Nicotinamide adenine dinucleotide phosphate  (cytosol)
   Genes: Soil535|Soil535.peg.4250

62. MNXR97359_c
   (R)-2,3-Dihydroxy-3-methylpentanoate -> H2O + (S)-3-Methyl-2-oxopentanoate  (cytosol)
   Genes: Soil535|Soil535.peg.1133 or Soil535|Soil535.peg.3925

63. MNXR96228_c
   2-Oxoglutarate + L-Isoleucine <-> (S)-3-Methyl-2-oxopentanoate + L-Glutamate  (cytosol)
   Genes: Soil535|Soil535.peg.4266

64. MNXR102174_c
   Coenzyme A + (S)-3-Methyl-2-oxopentanoate + Nicotinamide adenine dinucleotide -> Nicotinamide adenine dinucleotide - reduced + CO2 + 2-Methylbutanoyl-CoA  (cytosol)
   Genes: Soil535|Soil535.peg.1132 or Soil535|Soil535.peg.1475 or (Soil535|Soil535.peg.1360 and Soil535|Soil535.peg.758)

65. MNXR95309_c
   O2 + 2 2-Methylbutanoyl-CoA -> 2 H2O + 2 Trans-2-Methylbut-2-enoyl-CoA  (cytosol)
   Genes: Soil535|Soil535.peg.1143 or Soil535|Soil535.peg.2949

66. MNXR97894_c
   H2O + Trans-2-Methylbut-2-enoyl-CoA -> (S)-3-Hydroxy-2-methylbutyryl-CoA  (cytosol)
   Genes: Soil535|Soil535.peg.419

67. MNXR100550_c
   (S)-3-Hydroxy-2-methylbutyryl-CoA + Nicotinamide adenine dinucleotide <-> H+ + Nicotinamide adenine dinucleotide - reduced + 2-Methyl-3-acetoacetyl-CoA  (cytosol)

68. MNXR95195_c
   Coenzyme A + 2-Methyl-3-acetoacetyl-CoA -> Acetyl-CoA + Propanoyl-CoA  (cytosol)
   Genes: Soil535|Soil535.peg.4237

69. MNXR95376_c
   Acetyl-CoA + Acyl carrier protein <-> Coenzyme A + Acetyl-ACP  (cytosol)
   Genes: Soil535|Soil535.peg.1336

70. MNXR100912_c
   Acetyl-ACP + Malonyl-[acyl-carrier protein] -> Acetoacetyl-ACP + CO2 + Acyl carrier protein  (cytosol)
   Genes: Soil535|Soil535.peg.1335 and Soil535|Soil535.peg.1337

71. MNXR96373_c
   11 H+ + Acetoacetyl-ACP + 3 Malonyl-[acyl-carrier protein] + 8 Nicotinamide adenine dinucleotide phosphate - reduced -> 3 CO2 + 4 H2O + 8 Nicotinamide adenine dinucleotide phosphate + 3 Acyl carrier protein + Decanoyl-ACP (n-C10:0ACP)  (cytosol)
   Genes: Soil535|Soil535.peg.1771 or Soil535|Soil535.peg.4378

72. MNXR99388_c
   3 H+ + Malonyl-[acyl-carrier protein] + 2 Nicotinamide adenine dinucleotide phosphate - reduced + Decanoyl-ACP (n-C10:0ACP) -> CO2 + H2O + 2 Nicotinamide adenine dinucleotide phosphate + Dodecanoyl-ACP (n-C12:0ACP) + Acyl carrier protein  (cytosol)
   Genes: Soil535|Soil535.peg.1771 or Soil535|Soil535.peg.4378

73. MNXR99392_c
   3 H+ + Malonyl-[acyl-carrier protein] + 2 Nicotinamide adenine dinucleotide phosphate - reduced + Dodecanoyl-ACP (n-C12:0ACP) -> CO2 + H2O + 2 Nicotinamide adenine dinucleotide phosphate + Myristoyl-ACP (n-C14:0ACP) + Acyl carrier protein  (cytosol)
   Genes: Soil535|Soil535.peg.1771 or Soil535|Soil535.peg.4378

74. MNXR99398_c
   3 H+ + Malonyl-[acyl-carrier protein] + 2 Nicotinamide adenine dinucleotide phosphate - reduced + Myristoyl-ACP (n-C14:0ACP) -> CO2 + H2O + Palmitoyl-ACP (n-C16:0ACP) + 2 Nicotinamide adenine dinucleotide phosphate + Acyl carrier protein  (cytosol)
   Genes: Soil535|Soil535.peg.1771 or Soil535|Soil535.peg.4378

75. MNXR95561_c
   Palmitoyl-ACP (n-C16:0ACP) + 1-hexadecanoyl-sn-glycerol 3-phosphate -> 1,2-dihexadecanoyl-sn-glycerol 3-phosphate + Acyl carrier protein  (cytosol)
   Genes: Soil535|Soil535.peg.3241

76. MNXR97157_c
   H+ + 1,2-dihexadecanoyl-sn-glycerol 3-phosphate + CTP -> Diphosphate + CDP-1,2-dihexadecanoylglycerol  (cytosol)
   Genes: Soil535|Soil535.peg.3663

77. MNXR102592_c
   CDP-1,2-dihexadecanoylglycerol + Glycerol 3-phosphate -> H+ + CMP + Phosphatidylglycerophosphate (dihexadecanoyl, n-C16:0)  (cytosol)
   Genes: Soil535|Soil535.peg.1166 or Soil535|Soil535.peg.3251

78. MNXR102563_c
   H2O + Phosphatidylglycerophosphate (dihexadecanoyl, n-C16:0) -> Phosphatidylglycerol (dihexadecanoyl, n-C16:0) + Phosphate  (cytosol)

79. MNXR103269_c
   CDP-1,2-dihexadecanoylglycerol + L-Serine -> H+ + CMP + Phosphatidylserine (dihexadecanoyl, n-C16:0)  (cytosol)

80. MNXR103232_c
   H+ + Phosphatidylserine (dihexadecanoyl, n-C16:0) -> CO2 + Phosphatidylethanolamine (dihexadecanoyl, n-C16:0)  (cytosol)

81. MNXR102977_c
   H2O + Phosphatidylethanolamine (dihexadecanoyl, n-C16:0) -> H+ + Hexadecanoate (n-C16:0) + 2-Acyl-sn-glycero-3-phosphoethanolamine (n-C16:0)  (cytosol)

82. MNXR99153_c
   Hexadecanoate (n-C16:0) + Coenzyme A + ATP -> Diphosphate + AMP + Palmitoyl-CoA (n-C16:0CoA)  (cytosol)
   Genes: Soil535|Soil535.peg.2590 or Soil535|Soil535.peg.3243 or Soil535|Soil535.peg.356 or Soil535|Soil535.peg.4238 or Soil535|Soil535.peg.742

83. MNXR95301_c
   Flavin adenine dinucleotide oxidized + Palmitoyl-CoA (n-C16:0CoA) <-> Flavin adenine dinucleotide reduced + Trans-Hexadec-2-enoyl-CoA  (cytosol)
   Genes: Soil535|Soil535.peg.2432 or Soil535|Soil535.peg.3519 or Soil535|Soil535.peg.743

84. MNXR96941_c
   Hexadecenoyl-CoA (n-C16:1CoA) <-> Trans-Hexadec-2-enoyl-CoA  (cytosol)
   Genes: Soil535|Soil535.peg.1821 or Soil535|Soil535.peg.2011 or Soil535|Soil535.peg.2702 or Soil535|Soil535.peg.3405

85. MNXR97892_c
   H2O + Trans-Hexadec-2-enoyl-CoA -> (S)-3-Hydroxyhexadecanoyl-CoA  (cytosol)
   Genes: Soil535|Soil535.peg.1640 or Soil535|Soil535.peg.2702 or Soil535|Soil535.peg.419 or Soil535|Soil535.peg.2011 or Soil535|Soil535.peg.1821

86. MNXR100548_c_2
   Nicotinamide adenine dinucleotide + (S)-3-Hydroxyhexadecanoyl-CoA -> H+ + Nicotinamide adenine dinucleotide - reduced + 3-Oxohexadecanoyl-CoA  (cytosol)
   Genes: Soil535|Soil535.peg.1640 or Soil535|Soil535.peg.1821 or Soil535|Soil535.peg.790

87. MNXR95203_c_2
   Coenzyme A + 3-Oxohexadecanoyl-CoA -> Acetyl-CoA + Tetradecanoyl-CoA (n-C14:0CoA)  (cytosol)
   Genes: Soil535|Soil535.peg.1639 or Soil535|Soil535.peg.789

88. MNXR96920_c
   H2O + Acetyl-CoA + Oxaloacetate -> H+ + Coenzyme A + Citrate  (cytosol)
   Genes: Soil535|Soil535.peg.2707 or Soil535|Soil535.peg.423

89. MNXR95384_c
   Citrate <-> Isocitrate  (cytosol)
   Genes: Soil535|Soil535.peg.3753

90. MNXR100781_c
   Nicotinamide adenine dinucleotide phosphate + Isocitrate <-> CO2 + 2-Oxoglutarate + Nicotinamide adenine dinucleotide phosphate - reduced  (cytosol)
   Genes: Soil535|Soil535.peg.2808

91. MNXR94830_c
   H+ + 2-Oxoglutarate + Isochorismate -> CO2 + Pyruvate + 2-Succinyl-6-hydroxy-2,4-cyclohexadiene-1-carboxylate  (cytosol)
   Genes: Soil535|Soil535.peg.4426

92. MNXR104613_c
   2-Succinyl-6-hydroxy-2,4-cyclohexadiene-1-carboxylate -> O-Succinylbenzoate + H2O  (cytosol)
   Genes: Soil535|Soil535.peg.3797 or Soil535|Soil535.peg.4091

93. MNXR104612_c
   Coenzyme A + O-Succinylbenzoate + ATP -> Diphosphate + O-Succinylbenzoyl-CoA + AMP  (cytosol)
   Genes: Soil535|Soil535.peg.356 or Soil535|Soil535.peg.3800

94. MNXR96324_c
   4 H+ + O-Succinylbenzoyl-CoA + Coenzyme A <-> Benzoyl-CoA + Succinyl-CoA  (cytosol)

95. MNXR138153_c
   Benzylsuccinate + Succinyl-CoA <-> Succinate + Benzylsuccinyl-CoA  (cytosol)
   Genes: Soil535|Soil535.peg.2135

96. MNXR138582_c
   Methylisocitrate <-> Pyruvate + Succinate  (cytosol)
   Genes: Soil535|Soil535.peg.422

97. MNXR95271_c
   H+ + 2 Pyruvate -> (S)-2-Acetolactate + CO2  (cytosol)
   Genes: Soil535|Soil535.peg.4249 or Soil535|Soil535.peg.784 or (Soil535|Soil535.peg.4248 and Soil535|Soil535.peg.4249)

98. MNXR97523_c_2
   H+ + (S)-2-Acetolactate + Nicotinamide adenine dinucleotide phosphate - reduced -> (R)-2,3-Dihydroxy-3-methylbutanoate + Nicotinamide adenine dinucleotide phosphate  (cytosol)
   Genes: Soil535|Soil535.peg.4250

99. MNXR97358_c
   (R)-2,3-Dihydroxy-3-methylbutanoate -> H2O + 3-Methyl-2-oxobutanoate  (cytosol)
   Genes: Soil535|Soil535.peg.1133 or Soil535|Soil535.peg.3925 or Soil535|Soil535.peg.4247

100. MNXR100879_c
   H2O + Acetyl-CoA + 3-Methyl-2-oxobutanoate -> H+ + Coenzyme A + 3-Carboxy-3-hydroxy-4-methylpentanoate  (cytosol)
   Genes: Soil535|Soil535.peg.3170

101. MNXR100826_c
   2-Isopropylmaleate + H2O <-> 3-Carboxy-3-hydroxy-4-methylpentanoate  (cytosol)
   Genes: Soil535|Soil535.peg.4294 and Soil535|Soil535.peg.4295

102. MNXR113536_c
   3-Carboxy-3-hydroxy-4-methylpentanoate -> 3-Carboxy-2-hydroxy-4-methylpentanoate  (cytosol)
   Genes: Soil535|Soil535.peg.4294 or Soil535|Soil535.peg.4295

103. MNXR100878_c
   Nicotinamide adenine dinucleotide + 3-Carboxy-2-hydroxy-4-methylpentanoate -> H+ + Nicotinamide adenine dinucleotide - reduced + 3-Carboxy-4-methyl-2-oxopentanoate  (cytosol)
   Genes: Soil535|Soil535.peg.4265

104. MNXR102180_c
   H+ + 3-Carboxy-4-methyl-2-oxopentanoate -> CO2 + 4-Methyl-2-oxopentanoate  (cytosol)
   Genes: none (spontaneous)

105. MNXR96229_c
   L-Leucine + 2-Oxoglutarate <-> 4-Methyl-2-oxopentanoate + L-Glutamate  (cytosol)
   Genes: Soil535|Soil535.peg.4266

106. MNXR101096_c
   L-Leucine + H2O + Nicotinamide adenine dinucleotide <-> H+ + Nicotinamide adenine dinucleotide - reduced + Ammonium + 4-Methyl-2-oxopentanoate  (cytosol)
   Genes: Soil535|Soil535.peg.2798

107. MNXR102172_c
   Coenzyme A + 4-Methyl-2-oxopentanoate + Nicotinamide adenine dinucleotide -> Nicotinamide adenine dinucleotide - reduced + CO2 + Isovaleryl-CoA  (cytosol)
   Genes: Soil535|Soil535.peg.1132 or Soil535|Soil535.peg.1475 or (Soil535|Soil535.peg.1360 and Soil535|Soil535.peg.758)

108. MNXR105214_c
   Coenzyme A + Ferredoxin (oxidized form 4:2) + 4-Methyl-2-oxopentanoate <-> H+ + CO2 + Ferredoxin (reduced form 4:2) + Isovaleryl-CoA  (cytosol)

109. MNXR100760_c
   Ferredoxin (oxidized form 4:2) + 2 H2 + Nicotinamide adenine dinucleotide phosphate <-> 3 H+ + Ferredoxin (reduced form 4:2) + Nicotinamide adenine dinucleotide phosphate - reduced  (cytosol)

110. MNXR101449_c
   H+ + 2-C-methyl-D-erythritol 2,4-cyclodiphosphate + Ferredoxin (reduced form 4:2) -> Ferredoxin (oxidized form 4:2) + H2O + 1-hydroxy-2-methyl-2-(E)-butenyl 4-diphosphate  (cytosol)
   Genes: Soil535|Soil535.peg.1029

111. MNXR101862_c
   Ferredoxin (reduced form 4:2) + Flavin adenine dinucleotide reduced + 2 Nicotinamide adenine dinucleotide <-> 2 Nicotinamide adenine dinucleotide - reduced + Ferredoxin (oxidized form 4:2) + Flavin adenine dinucleotide oxidized  (cytosol)
   Genes: Soil535|Soil535.peg.1139 or Soil535|Soil535.peg.1140

112. MNXR103063_c
   Coenzyme A + Ferredoxin (oxidized form 4:2) + 2-Oxobutanoate <-> H+ + CO2 + Ferredoxin (reduced form 4:2) + Propanoyl-CoA  (cytosol)

113. MNXR138584_c
   H2O + Oxaloacetate + Propanoyl-CoA -> H+ + Coenzyme A + 2-Methylcitrate  (cytosol)

114. MNXR138581_c
   2-Methylcitrate -> Cis-2-Methylaconitate + H2O  (cytosol)
   Genes: Soil535|Soil535.peg.420

115. MNXR138612_c
   Cis-2-Methylaconitate + H2O <-> Methylisocitrate  (cytosol)

116. MNXR114562_c
   2-Methyl-trans-aconitate <-> Cis-2-Methylaconitate  (cytosol)
   Genes: Soil535|Soil535.peg.2264

117. MNXR139863_c
   2-Methylcitrate <-> H2O + 2-Methyl-trans-aconitate  (cytosol)
   Genes: Soil535|Soil535.peg.3753

118. MNXR101664_c
   Coenzyme A + Nicotinamide adenine dinucleotide + Propanal <-> H+ + Nicotinamide adenine dinucleotide - reduced + Propanoyl-CoA  (cytosol)

119. MNXR103100_c
   ATP + Bicarbonate + Propanoyl-CoA -> H+ + ADP + (S)-Methylmalonyl-CoA + Phosphate  (cytosol)
   Genes: Soil535|Soil535.peg.1136 or Soil535|Soil535.peg.1142 or Soil535|Soil535.peg.839 or Soil535|Soil535.peg.846

120. MNXR101656_c
   H+ + (S)-Methylmalonyl-CoA -> CO2 + Propanoyl-CoA  (cytosol)

121. MNXR102416_c
   Propanoyl-CoA + Phosphate -> Coenzyme A + Propanoyl phosphate  (cytosol)

122. MNXR95897_c
   Propanoyl phosphate + ADP <-> Propionate (n-C3:0) + ATP  (cytosol)
   Genes: Soil535|Soil535.peg.4076

123. MNXR95222_c
   Coenzyme A + Propionate (n-C3:0) + ATP -> Diphosphate + AMP + Propanoyl-CoA  (cytosol)
   Genes: Soil535|Soil535.peg.751 or Soil535|Soil535.peg.761

124. MNXR101662_c
   Coenzyme A + 3 Oxo 2 methylpropanoate + Nicotinamide adenine dinucleotide <-> Nicotinamide adenine dinucleotide - reduced + CO2 + Propanoyl-CoA  (cytosol)
   Genes: Soil535|Soil535.peg.603 or Soil535|Soil535.peg.2017 or Soil535|Soil535.peg.2147

125. MNXR106752_c
   Coenzyme A + ATP + Propionate <-> ADP + Propanoyl-CoA + Phosphate  (cytosol)
   Genes: Soil535|Soil535.peg.751 or Soil535|Soil535.peg.761

126. MNXR119750_c
   O2 + Propanoyl-CoA -> Hydrogen peroxide + Acrylyl CoA  (cytosol)
   Genes: Soil535|Soil535.peg.358 or Soil535|Soil535.peg.883 or Soil535|Soil535.peg.2136

127. MNXR100691_c
   3 Hydroxypropanoyl CoA <-> H2O + Acrylyl CoA  (cytosol)
   Genes: Soil535|Soil535.peg.4529 or Soil535|Soil535.peg.1750 or Soil535|Soil535.peg.2011 or Soil535|Soil535.peg.4547 or Soil535|Soil535.peg.1821 or Soil535|Soil535.peg.2702 or Soil535|Soil535.peg.3405 or Soil535|Soil535.peg.1640

128. MNXR113527_c
   H+ + Nicotinamide adenine dinucleotide - reduced + Acrylyl CoA -> Nicotinamide adenine dinucleotide + Propanoyl-CoA  (cytosol)
   Genes: Soil535|Soil535.peg.1140

129. MNXR121603_c
   H2O + Glyoxylate + Propanoyl-CoA -> H+ + Coenzyme A + (2R,3S)-3-methylmalate  (cytosol)
   Genes: Soil535|Soil535.peg.1145

130. MNXR106779_c
   (2R,3S)-3-methylmalate + Nicotinamide adenine dinucleotide -> Nicotinamide adenine dinucleotide - reduced + CO2 + 2-Oxobutanoate  (cytosol)
   Genes: Soil535|Soil535.peg.4265

131. MNXR102133_c
   Coenzyme A + 2-Oxobutanoate + Nicotinamide adenine dinucleotide -> Nicotinamide adenine dinucleotide - reduced + CO2 + Propanoyl-CoA  (cytosol)
   Genes: Soil535|Soil535.peg.1132

132. MNXR101417_c
   H2O + Oxaloacetate + Propanoyl-CoA <-> H+ + Coenzyme A + (2S,3S)-2-methylcitrate  (cytosol)
   Genes: Soil535|Soil535.peg.423

133. MNXR101413_c
   (2S,3S)-2-methylcitrate -> Cis-2-Methylaconitate + H2O  (cytosol)
   Genes: Soil535|Soil535.peg.420

134. MNXR139277_c
   Propanoyl-CoA + Electron-transferring flavoprotein <-> Acrylyl CoA + Reduced electron-transferring flavoprotein  (cytosol)
   Genes: Soil535|Soil535.peg.1143

135. MNXR113456_c
   Glutaryl-CoA + Electron-transferring flavoprotein <-> (E)-glutaconyl-CoA + Reduced electron-transferring flavoprotein  (cytosol)
   Genes: Soil535|Soil535.peg.2136 or Soil535|Soil535.peg.883 or Soil535|Soil535.peg.358

136. MNXR113928_c
   cyclohexane-1-carbonyl-CoA + Electron-transferring flavoprotein <-> cyclohex-1-ene-1-carbonyl-CoA + Reduced electron-transferring flavoprotein  (cytosol)
   Genes: Soil535|Soil535.peg.1143

137. MNXR116210_c
   H+ + cyclohexane-1-carbonyl-CoA + an oxidized electron-transfer flavoprotein <-> cyclohex-1-ene-1-carbonyl-CoA + a reduced electron-transfer flavoprotein  (cytosol)
   Genes: Soil535|Soil535.peg.1143

138. MNXR115026_c
   H+ + 2-Methylbutanoyl-CoA + an oxidized electron-transfer flavoprotein <-> Trans-2-Methylbut-2-enoyl-CoA + a reduced electron-transfer flavoprotein  (cytosol)
   Genes: Soil535|Soil535.peg.1143

139. MNXR118568_c
   H+ + Octanoyl-CoA (n-C8:0CoA) + an oxidized electron-transfer flavoprotein <-> Trans-Oct-2-enoyl-CoA + a reduced electron-transfer flavoprotein  (cytosol)
   Genes: Soil535|Soil535.peg.2377 or Soil535|Soil535.peg.1143

140. MNXR118590_c
   H+ + Dodecanoyl-CoA (n-C12:0CoA) + an oxidized electron-transfer flavoprotein <-> Trans-Dodec-2-enoyl-CoA + a reduced electron-transfer flavoprotein  (cytosol)
   Genes: Soil535|Soil535.peg.2377 or Soil535|Soil535.peg.1143

141. MNXR95314_c
   Dodecanoyl CoA n C120CoA + Nicotinamide adenine dinucleotide <-> H+ + Nicotinamide adenine dinucleotide - reduced + Trans-Dodec-2-enoyl-CoA  (cytosol)
   Genes: Soil535|Soil535.peg.3519

142. MNXR97890_c
   (S)-3-Hydroxydodecanoyl-CoA <-> H2O + Trans-Dodec-2-enoyl-CoA  (cytosol)
   Genes: Soil535|Soil535.peg.1640 or Soil535|Soil535.peg.1821 or Soil535|Soil535.peg.2011 or Soil535|Soil535.peg.2702 or Soil535|Soil535.peg.3405

143. MNXR95304_c
   Flavin adenine dinucleotide oxidized + Octanoyl-CoA (n-C8:0CoA) <-> Flavin adenine dinucleotide reduced + Trans-Oct-2-enoyl-CoA  (cytosol)
   Genes: Soil535|Soil535.peg.2432 or Soil535|Soil535.peg.3519 or Soil535|Soil535.peg.743

144. MNXR108000_c
   (S)-2-Methylbutanoyl-CoA + 2 an oxidized unknown electron carrier <-> Reduced acceptor + Trans-2-Methylbut-2-enoyl-CoA  (cytosol)
   Genes: Soil535|Soil535.peg.1143

145. MNXR106691_c
   Nitrite + H2O + 2 an oxidized unknown electron carrier <-> Nitrate + Reduced acceptor  (cytosol)
   Genes: Soil535|Soil535.peg.3637 or Soil535|Soil535.peg.3636

146. MNXR134590_c
   Nicotinamide adenine dinucleotide - reduced + 2 NO + 2 O2 <-> H+ + 2 Nitrate + Nicotinamide adenine dinucleotide  (cytosol)
   Genes: Soil535|Soil535.peg.49

147. MNXR134591_c
   2 NO + 2 O2 + Nicotinamide adenine dinucleotide phosphate - reduced <-> H+ + 2 Nitrate + Nicotinamide adenine dinucleotide phosphate  (cytosol)
   Genes: Soil535|Soil535.peg.49

148. MNXR101913_c
   2 H+ + Nitrate + 4 Reducedferredoxin -> Nitrite + H2O + 4 Oxidizedferredoxin  (cytosol)
   Genes: Soil535|Soil535.peg.3637

149. MNXR99642_c
   H+ + Nicotinamide adenine dinucleotide phosphate + Reducedferredoxin <-> Nicotinamide adenine dinucleotide phosphate - reduced + Oxidizedferredoxin  (cytosol)
   Genes: Soil535|Soil535.peg.3813 or Soil535|Soil535.peg.4399

150. MNXR113463_c
   H2O + 2 L-Glutamate + 4 Oxidizedferredoxin -> 2 H+ + 2 Ammonium + 2-Oxoglutarate + 4 Reducedferredoxin  (cytosol)
   Genes: Soil535|Soil535.peg.1562

151. MNXR109914_c
   2 H+ + 1-hydroxy-2-methyl-2-(E)-butenyl 4-diphosphate + 4 Reducedferredoxin -> H2O + Isopentenyl diphosphate + 4 Oxidizedferredoxin  (cytosol)
   Genes: Soil535|Soil535.peg.2645

152. MNXR104324_c
   3 H2O + hydrogen selenide + 12 Oxidizedferredoxin <-> 8 H+ + selenite + 12 Reducedferredoxin  (cytosol)
   Genes: Soil535|Soil535.peg.4391

153. MNXR111778_c
   2 H+ + 1-hydroxy-2-methyl-2-(E)-butenyl 4-diphosphate + 4 Reducedferredoxin -> Dimethylallyl diphosphate + H2O + 4 Oxidizedferredoxin  (cytosol)
   Genes: Soil535|Soil535.peg.2645

154. MNXR97512_c
   Dimethylallyl diphosphate + Isopentenyl diphosphate -> Geranyl diphosphate + Diphosphate  (cytosol)
   Genes: Soil535|Soil535.peg.3236 or Soil535|Soil535.peg.3812

155. MNXR99634_c
   Geranyl diphosphate + Isopentenyl diphosphate -> Diphosphate + Farnesyl diphosphate  (cytosol)
   Genes: Soil535|Soil535.peg.2634 or Soil535|Soil535.peg.3236 or Soil535|Soil535.peg.3812

156. MNXR97190_c
   Farnesyl diphosphate + 7 Isopentenyl diphosphate -> 7 Diphosphate + (E,E,E,E,E,E,E,Z,Z) Decaprenyl diphosphate  (cytosol)

157. MNXR105053_c
   Isopentenyl diphosphate + (E,E,E,E,E,E,E,Z,Z) Decaprenyl diphosphate -> Diphosphate + Undecaprenyl diphosphate  (cytosol)
   Genes: Soil535|Soil535.peg.3165

158. MNXR105042_c
   H2O + Undecaprenyl diphosphate -> H+ + Undecaprenyl phosphate + Phosphate  (cytosol)
   Genes: Soil535|Soil535.peg.1437 or Soil535|Soil535.peg.4110

159. MNXR102373_c
   UDP-N-acetylmuramoyl-L-alanyl-D-glutamyl-meso-2,6-diaminopimeloyl-D-alanyl-D-alanine + Undecaprenyl phosphate -> Undecaprenyl-diphospho-N-acetylmuramoyl-L-alanyl-D-glutamyl-meso-2,6-diaminopimeloyl-D-alanyl-D-alanine + UMP  (cytosol)
   Genes: Soil535|Soil535.peg.3228

160. MNXR105037_c
   Undecaprenyl-diphospho-N-acetylmuramoyl-L-alanyl-D-glutamyl-meso-2,6-diaminopimeloyl-D-alanyl-D-alanine + UDP-N-acetyl-D-glucosamine -> H+ + UDP + Undecaprenyl-diphospho-N-acetylmuramoyl-(N-acetylglucosamine)-L-ala-D-glu-meso-2,6-diaminopimeloyl-D-ala-D-ala  (cytosol)
   Genes: Soil535|Soil535.peg.3225

161. BIOMASS_Reaction
   0.00650293 Fe2+ + 0.214074 L-Proline + 0.000557809 Coenzyme A + 0.139553 UTP + 0.00504062 Calcium + 0.0917461 L-Histidine + 0.436303 L-Leucine + 0.245675 L-Threonine + 0.233442 L-Asparagine + 0.000330231 Zinc + 0.000215957 S-Adenosyl-L-methionine + 0.000215957 Pyridoxal 5'-phosphate + 0.000215957 5,10-Methylenetetrahydrofolate + 0.00756142 Fe3+ + 0.409798 L-Valine + 47.0666 H2O + 9.68419e-05 Menaquinol 8 + 0.000669178 Mn2+ + 0.281354 L-Isoleucine + 0.000215957 10-Formyltetrahydrofolate + 0.000215957 Thiamine diphosphate + 0.000215957 Riboflavin + 0.0253397 DATP + 0.59329 Glycine + 52.4155 ATP + 0.497466 L-Alanine + 0.000215957 Flavin adenine dinucleotide oxidized + 0.0261638 DGTP + 0.0261638 DCTP + 0.254849 L-Glutamine + 0.0253397 DTTP + 0.233442 L-Aspartate + 0.00504062 Chloride + 0.000432883 Nicotinamide adenine dinucleotide phosphate + 0.208303 GTP + 0.208977 L-Serine + 0.0886878 L-Cysteine + 0.004201 Sulfate + 0.148832 L-Methionine + 0.129292 CTP + 0.000686609 Cu2+ + 0.00840103 Magnesium + 0.286451 L-Arginine + 0.133541 L-Tyrosine + 0.332324 L-Lysine + 0.000215957 5,6,7,8-Tetrahydrofolate + 0.00177318 Nicotinamide adenine dinucleotide + 0.254849 L-Glutamate + 9.68419e-05 Co2+ + 0.0550478 L-Tryptophan + 0.189029 Potassium + 0.179414 L-Phenylalanine + 0.0968419 Undecaprenyl-diphospho-N-acetylmuramoyl-(N-acetylglucosamine)-L-ala-D-glu-meso-2,6-diaminopimeloyl-D-ala-D-ala -> 52.2462 H+ + 0.749462 Diphosphate + 52.2462 ADP + 52.242 Phosphate + Biomass  (cytosol)

162. MNXR102032_c
   H2O + UMP -> Uridine + Phosphate  (cytosol)
   Genes: Soil535|Soil535.peg.814

163. MNXR105161_c
   H2O + Uridine -> Uracil + D-Ribose  (cytosol)
   Genes: Soil535|Soil535.peg.175 or Soil535|Soil535.peg.2004 or Soil535|Soil535.peg.492 or Soil535|Soil535.peg.493

164. MNXR138258_c
   Deoxyuridine + Phosphate <-> Uracil + 2-Deoxy-D-ribose 1-phosphate  (cytosol)

165. MNXR138728_c
   Deoxyadenosine + Phosphate <-> Adenine + 2-Deoxy-D-ribose 1-phosphate  (cytosol)
   Genes: Soil535|Soil535.peg.836

166. MNXR138729_c
   Deoxyguanosine + Phosphate <-> Guanine + 2-Deoxy-D-ribose 1-phosphate  (cytosol)
   Genes: Soil535|Soil535.peg.836

167. MNXR138730_c
   Phosphate + Deoxyinosine <-> Hypoxanthine + 2-Deoxy-D-ribose 1-phosphate  (cytosol)
   Genes: Soil535|Soil535.peg.836

168. MNXR138868_c
   Thymidine + Phosphate <-> Thymine + 2-Deoxy-D-ribose 1-phosphate  (cytosol)
   Genes: Soil535|Soil535.peg.830

169. MNXR101425_c
   H+ + H2O + 5-Methylcytosine <-> Ammonium + Thymine  (cytosol)
   Genes: Soil535|Soil535.peg.673

170. MNXR104887_c
   Thymidine + Phosphate <-> Thymine + 2-deoxy-alpha-D-ribose 1-phosphate  (cytosol)
   Genes: Soil535|Soil535.peg.830

171. MNXR97818_c
   Deoxyuridine + Phosphate <-> Uracil + 2-deoxy-alpha-D-ribose 1-phosphate  (cytosol)
   Genes: Soil535|Soil535.peg.830

172. MNXR103383_c
   H+ + Nicotinamide adenine dinucleotide - reduced + Uracil + O2 -> Ureidoacrylate peracid + Nicotinamide adenine dinucleotide  (cytosol)
   Genes: Soil535|Soil535.peg.1728

173. MNXR105143_c
   H2O + Ureidoacrylate peracid -> H+ + Peroxyaminoacrylate + Carbamate  (cytosol)
   Genes: Soil535|Soil535.peg.2564

174. MNXR103056_c
   Nicotinamide adenine dinucleotide - reduced + Peroxyaminoacrylate -> 3-Aminoacrylate + H2O + Nicotinamide adenine dinucleotide  (cytosol)
   Genes: Soil535|Soil535.peg.694

175. MNXR94854_c
   H+ + 3-Aminoacrylate + H2O -> Ammonium + Malonate semialdehyde  (cytosol)
   Genes: Soil535|Soil535.peg.125

176. MNXR101665_c
   Coenzyme A + Malonate semialdehyde + Nicotinamide adenine dinucleotide -> Nicotinamide adenine dinucleotide - reduced + CO2 + Acetyl-CoA  (cytosol)
   Genes: Soil535|Soil535.peg.2017 or Soil535|Soil535.peg.603

177. MNXR138455_c
   Acetyl-CoA + D-Glucosamine 1-phosphate -> H+ + Coenzyme A + N-Acetyl-D-glucosamine 1-phosphate  (cytosol)
   Genes: Soil535|Soil535.peg.2588

178. MNXR137995_c
   N-Acetyl-D-glucosamine 6-phosphate <-> N-Acetyl-D-glucosamine 1-phosphate  (cytosol)
   Genes: Soil535|Soil535.peg.3136

179. MNXR138899_c
   H+ + UTP + N-Acetyl-D-glucosamine 1-phosphate -> Diphosphate + UDP-N-acetyl-D-glucosamine  (cytosol)
   Genes: Soil535|Soil535.peg.2588

180. MNXR138898_c
   UDP-N-acetyl-D-glucosamine + Phosphoenolpyruvate -> Phosphate + UDP-N-acetyl-3-O-(1-carboxyvinyl)-D-glucosamine  (cytosol)
   Genes: Soil535|Soil535.peg.4296

181. MNXR138902_c
   H+ + Nicotinamide adenine dinucleotide phosphate - reduced + UDP-N-acetyl-3-O-(1-carboxyvinyl)-D-glucosamine -> Nicotinamide adenine dinucleotide phosphate + UDP-N-acetylmuramate  (cytosol)
   Genes: Soil535|Soil535.peg.2099

182. MNXR138901_c
   ATP + L-Alanine + UDP-N-acetylmuramate -> H+ + ADP + Phosphate + UDP-N-acetylmuramoyl-L-alanine  (cytosol)
   Genes: Soil535|Soil535.peg.3224